One subsystem of AGORA2 Comamonas aquatica DA1877, a genome-scale metabolic model of Comamonas aquatica DA1877, version 2.01: 5 reactions and 4 genes.

reaction | equation | compartment | EC | gene rule | PMID
Aminobutyraldehyde Dehydrogenase | 4-Aminobutanal + Water + Nicotinamide adenine dinucleotide => 4-Aminobutanoate + 2 proton + Nicotinamide adenine dinucleotide - reduced | cytosol | 1.2.1.-, 1.2.1.19, 1.2.1.3 | AX13_RS03320 or AX13_RS08855 | -
4-Aminobutyraldehyde:nad[c]+ oxidoreductase | 4-Aminobutanal + Water + Nicotinamide adenine dinucleotide phosphate <=> 4-Aminobutanoate + 2 proton + Nicotinamide adenine dinucleotide phosphate - reduced | cytosol | 1.2.1.3 | AX13_RS03320 or AX13_RS08855 | -
Aspartate 1-Decarboxylase | L-aspartate + proton => beta-alanine + Carbon dioxide | cytosol | 4.1.1.11, 4.1.1.15 | AX13_RS11910 | -
B-alanine-pyruvate aminotransferase | beta-alanine + Pyruvate <=> L-alanine + 3-oxopropanoate | cytosol | 2.6.1.18 | AX13_RS10490 | -
Beta-Aminopropion Aldehyde:NAD+ Oxidoreductase | beta-Aminopropion aldehyde + Water + Nicotinamide adenine dinucleotide => beta-alanine + 2 proton + Nicotinamide adenine dinucleotide - reduced | cytosol | - | AX13_RS03320 or AX13_RS08855 | -

Genes: AX13_RS03320, AX13_RS08855, AX13_RS10490, AX13_RS11910

Subsystem: Beta-alanine metabolism